Biosynthesis of amino acids - Methanochimaera problematica
KEGG pathway mefw01230
Organism: Methanochimaera problematica (Prokaryotes > Archaea > Methanobacteriota > Methanochimaera)
Projected from a reference pathway through KEGG orthologs, so not all of it need apply to this organism.
Only part of this genome's gene assignments is listed here.
Class: Pathway map

This map presents a modular architecture of the biosynthesis pathways of twenty amino acids, which may be viewed as consisting of the core part and its extensions. The core part is the KEGG module for conversion of three-carbon compounds from glyceraldehyde-3P to pyruvate, together with the pathways around serine and glycine. This KEGG module is the most conserved one in the KEGG MODULE database and is found in almost all the completely sequenced genomes. The extensions are the pathways containing the reaction modules RM001, RM033, RM032, and RM002 for biosynthesis of branched-chain amino acids (left) and basic amino acids (bottom), and the pathways for biosynthesis of histidine and aromatic amino acids (top right). It is interesting to note that the so-called essential amino acids that cannot be synthesized in human and other organisms generally appear in these extensions. Furthermore, the bottom extension of basic amino acids appears to be most divergent containing multiple pathways for lysine biosynthesis and multiple gene sets for arginine biosynthesis.

Valine/isoleucine biosynthesis, pyruvate => valine / 2-oxobutanoate => isoleucine (module M00019, complete in this genome):
1) Pyruvate => (S)-2-Acetolactate. (S)-2-Acetolactate + CO2 <=> 2 Pyruvate (R00226, EC 2.2.1.6). Catalysed by acetolactate synthase I/II/III large subunit: F1737_03675, ilvB (F1737_09980); acetolactate synthase I/III small subunit: ilvN (F1737_09985).
2) (S)-2-Acetolactate <=> 3-Hydroxy-3-methyl-2-oxobutanoic acid (R05071, EC 1.1.1.86). Catalysed by ketol-acid reductoisomerase: F1737_08275, ilvC (F1737_09965).
3) 3-Hydroxy-3-methyl-2-oxobutanoic acid => (R)-2,3-Dihydroxy-3-methylbutanoate. (R)-2,3-Dihydroxy-3-methylbutanoate + NADP+ <=> 3-Hydroxy-3-methyl-2-oxobutanoic acid + NADPH + H+ (R04440, EC 1.1.1.86). Catalysed by ketol-acid reductoisomerase: F1737_08275, ilvC.
Alternative to steps 2-3: (S)-2-Acetolactate => (R)-2,3-Dihydroxy-3-methylbutanoate. (R)-2,3-Dihydroxy-3-methylbutanoate + NADP+ <=> (S)-2-Acetolactate + NADPH + H+ (R04439, EC 1.1.1.86). Catalysed by ketol-acid reductoisomerase: F1737_08275, ilvC.
4) (R)-2,3-Dihydroxy-3-methylbutanoate => 3-Methyl-2-oxobutanoic acid. (R)-2,3-Dihydroxy-3-methylbutanoate <=> 3-Methyl-2-oxobutanoic acid + H2O (R04441, EC 4.2.1.9). Catalysed by dihydroxy-acid dehydratase: ilvD (F1737_10050).
5) 3-Methyl-2-oxobutanoic acid <=> L-Valine. L-Valine + 2-Oxoglutarate <=> 3-Methyl-2-oxobutanoic acid + L-Glutamate (R01214, EC 2.6.1.42). Catalysed by branched-chain amino acid aminotransferase: ilvE (F1737_06040).
6) New starting compound: 2-Oxobutanoate => (S)-2-Aceto-2-hydroxybutanoate. Pyruvate + 2-Oxobutanoate <=> (S)-2-Aceto-2-hydroxybutanoate + CO2 (R08648, EC 2.2.1.6). Catalysed by acetolactate synthase I/II/III large subunit: F1737_03675, ilvB; acetolactate synthase I/III small subunit: ilvN.
7) (S)-2-Aceto-2-hydroxybutanoate <=> (R)-3-Hydroxy-3-methyl-2-oxopentanoate (R05069, EC 1.1.1.86). Catalysed by ketol-acid reductoisomerase: F1737_08275, ilvC.
8) (R)-3-Hydroxy-3-methyl-2-oxopentanoate => (R)-2,3-Dihydroxy-3-methylpentanoate. (R)-2,3-Dihydroxy-3-methylpentanoate + NADP+ <=> (R)-3-Hydroxy-3-methyl-2-oxopentanoate + NADPH + H+ (R05068, EC 1.1.1.86). Catalysed by ketol-acid reductoisomerase: F1737_08275, ilvC.
9) (R)-2,3-Dihydroxy-3-methylpentanoate => (S)-3-Methyl-2-oxopentanoic acid. (R)-2,3-Dihydroxy-3-methylpentanoate <=> (S)-3-Methyl-2-oxopentanoic acid + H2O (R05070, EC 4.2.1.9). Catalysed by dihydroxy-acid dehydratase: ilvD.
10) (S)-3-Methyl-2-oxopentanoic acid <=> L-Isoleucine. L-Isoleucine + 2-Oxoglutarate <=> (S)-3-Methyl-2-oxopentanoic acid + L-Glutamate (R02199, EC 2.6.1.42). Catalysed by branched-chain amino acid aminotransferase: ilvE.

Lysine biosynthesis, DAP aminotransferase pathway, aspartate => lysine (module M00527, complete in this genome):
1) L-Aspartate => 4-Phospho-L-aspartate. ATP + L-Aspartate <=> ADP + 4-Phospho-L-aspartate (R00480, EC 2.7.2.4). Catalysed by aspartate kinase: F1737_00210.
2) 4-Phospho-L-aspartate => L-Aspartate 4-semialdehyde. L-Aspartate 4-semialdehyde + Orthophosphate + NADP+ <=> 4-Phospho-L-aspartate + NADPH + H+ (R02291, EC 1.2.1.11). Catalysed by aspartate-semialdehyde dehydrogenase: asd (F1737_05785).
3) L-Aspartate 4-semialdehyde => (2S,4S)-4-Hydroxy-2,3,4,5-tetrahydrodipicolinate. L-Aspartate 4-semialdehyde + Pyruvate <=> (2S,4S)-4-Hydroxy-2,3,4,5-tetrahydrodipicolinate + H2O (R10147, EC 4.3.3.7). Catalysed by 4-hydroxy-tetrahydrodipicolinate synthase: F1737_05770.
4) (2S,4S)-4-Hydroxy-2,3,4,5-tetrahydrodipicolinate => 2,3,4,5-Tetrahydrodipicolinate. 2,3,4,5-Tetrahydrodipicolinate + NAD+ + H2O <=> (2S,4S)-4-Hydroxy-2,3,4,5-tetrahydrodipicolinate + NADH + H+ (R04198, EC 1.17.1.8). Catalysed by 4-hydroxy-tetrahydrodipicolinate reductase: F1737_05775. Alternatively: 2,3,4,5-Tetrahydrodipicolinate + NADP+ + H2O <=> (2S,4S)-4-Hydroxy-2,3,4,5-tetrahydrodipicolinate + NADPH + H+ (R04199, EC 1.17.1.8). Catalysed by 4-hydroxy-tetrahydrodipicolinate reductase: F1737_05775.
5) 2,3,4,5-Tetrahydrodipicolinate => LL-2,6-Diaminoheptanedioate. LL-2,6-Diaminoheptanedioate + 2-Oxoglutarate <=> 2,3,4,5-Tetrahydrodipicolinate + L-Glutamate + H2O (R07613, EC 2.6.1.83). Catalysed by LL-diaminopimelate aminotransferase: F1737_07555.
6) LL-2,6-Diaminoheptanedioate <=> meso-2,6-Diaminoheptanedioate (R02735, EC 5.1.1.7). Catalysed by diaminopimelate epimerase: F1737_02925.
7) meso-2,6-Diaminoheptanedioate => L-Lysine. meso-2,6-Diaminoheptanedioate <=> L-Lysine + CO2 (R00451, EC 4.1.1.20). Catalysed by diaminopimelate decarboxylase: lysA (F1737_07550).

Tryptophan biosynthesis, chorismate => tryptophan (module M00023, complete in this genome):
1) Chorismate => Anthranilate. Chorismate + Ammonia <=> Anthranilate + Pyruvate + H2O (R00985, EC 4.1.3.27). Catalysed by anthranilate synthase component I: trpE (F1737_06815); anthranilate synthase component II: F1737_06820. Alternatively: Chorismate + L-Glutamine <=> Anthranilate + Pyruvate + L-Glutamate (R00986, EC 4.1.3.27). Catalysed by anthranilate synthase component I: trpE; anthranilate synthase component II: F1737_06820.
2) Anthranilate => N-(5-Phospho-D-ribosyl)anthranilate. N-(5-Phospho-D-ribosyl)anthranilate + Diphosphate <=> Anthranilate + 5-Phospho-alpha-D-ribose 1-diphosphate (R01073, EC 2.4.2.18). Catalysed by anthranilate phosphoribosyltransferase: trpD (F1737_06825).
3) N-(5-Phospho-D-ribosyl)anthranilate <=> 1-(2-Carboxyphenylamino)-1-deoxy-D-ribulose 5-phosphate (R03509, EC 5.3.1.24). Catalysed by phosphoribosylanthranilate isomerase: F1737_04090, F1737_06835.
4) 1-(2-Carboxyphenylamino)-1-deoxy-D-ribulose 5-phosphate => Indoleglycerol phosphate. 1-(2-Carboxyphenylamino)-1-deoxy-D-ribulose 5-phosphate <=> Indoleglycerol phosphate + CO2 + H2O (R03508, EC 4.1.1.48). Catalysed by indole-3-glycerol phosphate synthase: F1737_06830.
5) Indoleglycerol phosphate => L-Tryptophan. L-Serine + Indoleglycerol phosphate <=> L-Tryptophan + D-Glyceraldehyde 3-phosphate + H2O (R02722, EC 4.2.1.20). Catalysed by tryptophan synthase alpha chain: F1737_06845; tryptophan synthase beta chain: trpB (F1737_06840); tryptophan synthase beta chain: F1737_09565.

Ornithine biosynthesis, glutamate => ornithine (module M00028, complete in this genome):
1) L-Glutamate => N-Acetyl-L-glutamate. Acetyl-CoA + L-Glutamate <=> CoA + N-Acetyl-L-glutamate (R00259, EC 2.3.1.1). Catalysed by glutamate N-acetyltransferase / amino-acid N-acetyltransferase: argJ (F1737_00360).
2) N-Acetyl-L-glutamate => N-Acetyl-L-glutamate 5-phosphate. ATP + N-Acetyl-L-glutamate <=> ADP + N-Acetyl-L-glutamate 5-phosphate (R02649, EC 2.7.2.8). Catalysed by acetylglutamate kinase: argB (F1737_00355).
3) N-Acetyl-L-glutamate 5-phosphate => N-Acetyl-L-glutamate 5-semialdehyde. N-Acetyl-L-glutamate 5-semialdehyde + Orthophosphate + NADP+ <=> N-Acetyl-L-glutamate 5-phosphate + NADPH + H+ (R03443, EC 1.2.1.38). Catalysed by N-acetyl-gamma-glutamyl-phosphate reductase: F1737_00370.
4) N-Acetyl-L-glutamate 5-semialdehyde => N-Acetylornithine. N-Acetylornithine + 2-Oxoglutarate <=> N-Acetyl-L-glutamate 5-semialdehyde + L-Glutamate (R02283, EC 2.6.1.11). Catalysed by acetylornithine/N-succinyldiaminopimelate aminotransferase: F1737_01080.
5) N-Acetylornithine => L-Ornithine. N-Acetylornithine + L-Glutamate <=> L-Ornithine + N-Acetyl-L-glutamate (R02282, EC 2.3.1.35). Catalysed by glutamate N-acetyltransferase / amino-acid N-acetyltransferase: argJ.

Isoleucine biosynthesis, pyruvate => 2-oxobutanoate (module M00535, complete in this genome):
1) Pyruvate => (R)-2-Methylmalate. Acetyl-CoA + Pyruvate + H2O <=> (R)-2-Methylmalate + CoA (R07399, EC 2.3.3.21). Catalysed by (R)-citramalate synthase: F1737_09975.
2) (R)-2-Methylmalate => 2-Methylmaleate. (R)-2-Methylmalate <=> 2-Methylmaleate + H2O (R03896, EC 4.2.1.35). Catalysed by 3-isopropylmalate/(R)-2-methylmalate dehydratase large subunit: F1737_09990; 3-isopropylmalate/(R)-2-methylmalate dehydratase small subunit: F1737_09995.
3) 2-Methylmaleate => D-erythro-3-Methylmalate. 2-Methylmaleate + H2O <=> D-erythro-3-Methylmalate (R03898, EC 4.2.1.35). Catalysed by 3-isopropylmalate/(R)-2-methylmalate dehydratase large subunit: F1737_09990; 3-isopropylmalate/(R)-2-methylmalate dehydratase small subunit: F1737_09995.
4) D-erythro-3-Methylmalate => 2-Oxobutanoate. 2-Oxobutanoate + CO2 + NADH + H+ <=> D-erythro-3-Methylmalate + NAD+ (R00994, EC 1.1.1.85). Catalysed by 3-isopropylmalate dehydrogenase: F1737_10000.

Pentose phosphate pathway, archaea, fructose-6P => ribose-5P (module M00580, complete in this genome):
1) D-Fructose 6-phosphate <=> D-arabino-Hex-3-ulose 6-phosphate. D-arabino-Hex-3-ulose 6-phosphate <=> D-Fructose 6-phosphate (R05339, EC 5.3.1.27). Catalysed by 6-phospho-3-hexuloisomerase: hxlB (F1737_05215), hxlB (F1737_10235); 3-hexulose-6-phosphate synthase / 6-phospho-3-hexuloisomerase: F1737_07655.
2) D-arabino-Hex-3-ulose 6-phosphate <=> D-Ribulose 5-phosphate. D-Ribulose 5-phosphate + Formaldehyde <=> D-arabino-Hex-3-ulose 6-phosphate (R05338, EC 4.1.2.43). Catalysed by bifunctional enzyme Fae/Hps: F1737_07005; 3-hexulose-6-phosphate synthase / 6-phospho-3-hexuloisomerase: F1737_07655.
3) D-Ribulose 5-phosphate <=> D-Ribose 5-phosphate. D-Ribose 5-phosphate <=> D-Ribulose 5-phosphate (R01056, EC 5.3.1.6). Catalysed by ribose 5-phosphate isomerase A: rpiA (F1737_07190).

Arginine biosynthesis, ornithine => arginine (module M00844, complete in this genome):
1) Carbamoyl phosphate + L-Ornithine => L-Citrulline. Carbamoyl phosphate + L-Ornithine <=> Orthophosphate + L-Citrulline (R01398, EC 2.1.3.3). Catalysed by ornithine carbamoyltransferase: argF (F1737_05280), argF (F1737_09280).
2) L-Citrulline + L-Aspartate => N-(L-Arginino)succinate. ATP + L-Citrulline + L-Aspartate <=> AMP + Diphosphate + N-(L-Arginino)succinate (R01954, EC 6.3.4.5). Catalysed by argininosuccinate synthase: F1737_05195.
3) N-(L-Arginino)succinate => L-Arginine + Fumarate. N-(L-Arginino)succinate <=> Fumarate + L-Arginine (R01086, EC 4.3.2.1). Catalysed by argininosuccinate lyase: argH (F1737_01520).

Lysine biosynthesis, succinyl-DAP pathway, aspartate => lysine (module M00016, partly present):
1) L-Aspartate => 4-Phospho-L-aspartate. Reaction R00480 (F1737_00210), as in step 1 of module M00527.
2) 4-Phospho-L-aspartate => L-Aspartate 4-semialdehyde. Reaction R02291 (asd), as in step 2 of module M00527.
3) L-Aspartate 4-semialdehyde => (2S,4S)-4-Hydroxy-2,3,4,5-tetrahydrodipicolinate. Reaction R10147 (F1737_05770), as in step 3 of module M00527.
4) (2S,4S)-4-Hydroxy-2,3,4,5-tetrahydrodipicolinate => 2,3,4,5-Tetrahydrodipicolinate. Reaction R04198 (F1737_05775), as in step 4 of module M00527. Alternatively: Reaction R04199 (F1737_05775), as in step 4 of module M00527.
5) 2,3,4,5-Tetrahydrodipicolinate => N-Succinyl-2-L-amino-6-oxoheptanedioate. Reaction R04365.
6) N-Succinyl-2-L-amino-6-oxoheptanedioate => N-Succinyl-LL-2,6-diaminoheptanedioate. N-Succinyl-LL-2,6-diaminoheptanedioate + 2-Oxoglutarate <=> N-Succinyl-2-L-amino-6-oxoheptanedioate + L-Glutamate (R04475, EC 2.6.1.17). Catalysed by acetylornithine/N-succinyldiaminopimelate aminotransferase: F1737_01080.
7) N-Succinyl-LL-2,6-diaminoheptanedioate => LL-2,6-Diaminoheptanedioate. N-Succinyl-LL-2,6-diaminoheptanedioate + H2O <=> Succinate + LL-2,6-Diaminoheptanedioate (R02734, EC 3.5.1.18). Catalysed by succinyl-diaminopimelate desuccinylase: F1737_05725.
8) LL-2,6-Diaminoheptanedioate => meso-2,6-Diaminoheptanedioate. Reaction R02735 (F1737_02925), as in step 6 of module M00527.
9) meso-2,6-Diaminoheptanedioate => L-Lysine. Reaction R00451 (lysA), as in step 7 of module M00527.

Histidine biosynthesis, PRPP => histidine (module M00026, partly present):
1) 5-Phospho-alpha-D-ribose 1-diphosphate => 1-(5-Phospho-D-ribosyl)-ATP. 1-(5-Phospho-D-ribosyl)-ATP + Diphosphate <=> ATP + 5-Phospho-alpha-D-ribose 1-diphosphate (R01071, EC 2.4.2.17). Catalysed by ATP phosphoribosyltransferase: F1737_01615.
2) 1-(5-Phospho-D-ribosyl)-ATP => Phosphoribosyl-AMP. 1-(5-Phospho-D-ribosyl)-ATP + H2O <=> Phosphoribosyl-AMP + Diphosphate (R04035, EC 3.6.1.31). Catalysed by phosphoribosyl-ATP pyrophosphohydrolase: hisE (F1737_01360).
3) Phosphoribosyl-AMP => 5-(5-Phospho-D-ribosylaminoformimino)-1-(5-phosphoribosyl)-imidazole-4-carboxamide. Phosphoribosyl-AMP + H2O <=> 5-(5-Phospho-D-ribosylaminoformimino)-1-(5-phosphoribosyl)-imidazole-4-carboxamide (R04037, EC 3.5.4.19). Catalysed by phosphoribosyl-AMP cyclohydrolase: hisI (F1737_03310).
4) 5-(5-Phospho-D-ribosylaminoformimino)-1-(5-phosphoribosyl)-imidazole-4-carboxamide <=> N-(5'-Phospho-D-1'-ribulosylformimino)-5-amino-1-(5''-phospho-D-ribosyl)-4-imidazolecarboxamide (R04640, EC 5.3.1.16). Catalysed by phosphoribosylformimino-5-aminoimidazole carboxamide ribotide isomerase: F1737_01325, F1737_01620.
5) N-(5'-Phospho-D-1'-ribulosylformimino)-5-amino-1-(5''-phospho-D-ribosyl)-4-imidazolecarboxamide => D-erythro-1-(Imidazol-4-yl)glycerol 3-phosphate. N-(5'-Phospho-D-1'-ribulosylformimino)-5-amino-1-(5''-phospho-D-ribosyl)-4-imidazolecarboxamide + L-Glutamine <=> D-erythro-1-(Imidazol-4-yl)glycerol 3-phosphate + 1-(5'-Phosphoribosyl)-5-amino-4-imidazolecarboxamide + L-Glutamate (R04558, EC 4.3.2.10). Catalysed by imidazole glycerol-phosphate synthase subunit HisF: hisF (F1737_00515); imidazole glycerol-phosphate synthase subunit HisH: hisH (F1737_03950).
6) D-erythro-1-(Imidazol-4-yl)glycerol 3-phosphate => 3-(Imidazol-4-yl)-2-oxopropyl phosphate. D-erythro-1-(Imidazol-4-yl)glycerol 3-phosphate <=> 3-(Imidazol-4-yl)-2-oxopropyl phosphate + H2O (R03457, EC 4.2.1.19). Catalysed by imidazoleglycerol-phosphate dehydratase: hisB (F1737_01625).
7) 3-(Imidazol-4-yl)-2-oxopropyl phosphate => L-Histidinol phosphate. L-Histidinol phosphate + 2-Oxoglutarate <=> 3-(Imidazol-4-yl)-2-oxopropyl phosphate + L-Glutamate (R03243, EC 2.6.1.9). Catalysed by histidinol-phosphate aminotransferase: F1737_01085.
8) L-Histidinol phosphate => L-Histidinol. Reaction R03013.
9) L-Histidinol => L-Histidinal. L-Histidinol + NAD+ <=> L-Histidinal + NADH + H+ (R03012, EC 1.1.1.23). Catalysed by histidinol dehydrogenase: hisD (F1737_01015).
10) L-Histidinal => L-Histidine. L-Histidinal + H2O + NAD+ <=> L-Histidine + NADH + H+ (R01163, EC 1.1.1.23). Catalysed by histidinol dehydrogenase: hisD.

Glycolysis, core module involving three-carbon compounds (module M00002, partly present):
1) Glycerone phosphate <=> D-Glyceraldehyde 3-phosphate. D-Glyceraldehyde 3-phosphate <=> Glycerone phosphate (R01015, EC 5.3.1.1). Catalysed by triosephosphate isomerase (TIM): tpiA (F1737_02290).
2) D-Glyceraldehyde 3-phosphate <=> 3-Phospho-D-glyceroyl phosphate. D-Glyceraldehyde 3-phosphate + Orthophosphate + NAD+ <=> 3-Phospho-D-glyceroyl phosphate + NADH + H+ (R01061, EC 1.2.1.59). Catalysed by glyceraldehyde-3-phosphate dehydrogenase (NAD(P)+) (phosphorylating): F1737_11180. Alternatively: D-Glyceraldehyde 3-phosphate + Orthophosphate + NADP+ <=> 3-Phospho-D-glyceroyl phosphate + NADPH + H+ (R01063, EC 1.2.1.59). Catalysed by glyceraldehyde-3-phosphate dehydrogenase (NAD(P)+) (phosphorylating): F1737_11180.
3) 3-Phospho-D-glyceroyl phosphate <=> 3-Phospho-D-glycerate. ATP + 3-Phospho-D-glycerate <=> ADP + 3-Phospho-D-glyceroyl phosphate (R01512, EC 2.7.2.3). Catalysed by phosphoglycerate kinase: F1737_09700.
4) 3-Phospho-D-glycerate <=> 2-Phospho-D-glycerate. 2-Phospho-D-glycerate <=> 3-Phospho-D-glycerate (R01518, EC 5.4.2.11, 5.4.2.12). Catalysed by 2,3-bisphosphoglycerate-dependent phosphoglycerate mutase: gpmA (F1737_10910); 2,3-bisphosphoglycerate-independent phosphoglycerate mutase: F1737_10670.
5) 2-Phospho-D-glycerate <=> Phosphoenolpyruvate. 2-Phospho-D-glycerate <=> Phosphoenolpyruvate + H2O (R00658, EC 4.2.1.11). Catalysed by enolase 1/2/3: F1737_07725.
6) Phosphoenolpyruvate => Pyruvate. Reaction R00200.

Methionine biosynthesis, aspartate => homoserine => methionine (module M00017, partly present):
1) L-Aspartate => 4-Phospho-L-aspartate. Reaction R00480 (F1737_00210), as in step 1 of module M00527.
2) 4-Phospho-L-aspartate => L-Aspartate 4-semialdehyde. Reaction R02291 (asd), as in step 2 of module M00527.
3) L-Aspartate 4-semialdehyde => L-Homoserine. L-Homoserine + NAD+ <=> L-Aspartate 4-semialdehyde + NADH + H+ (R01773, EC 1.1.1.3). Catalysed by homoserine dehydrogenase: F1737_05485. Alternatively: L-Homoserine + NADP+ <=> L-Aspartate 4-semialdehyde + NADPH + H+ (R01775, EC 1.1.1.3). Catalysed by homoserine dehydrogenase: F1737_05485.
4) L-Homoserine => O-Succinyl-L-homoserine. Succinyl-CoA + L-Homoserine <=> CoA + O-Succinyl-L-homoserine (R01777, EC 2.3.1.46). Catalysed by homoserine O-acetyltransferase/O-succinyltransferase: F1737_11530.
5) O-Succinyl-L-homoserine => L-Cystathionine. Reaction R03260.
6) From the product of step 3: L-Homoserine => O-Phospho-L-homoserine. Reaction R01771.
7) O-Phospho-L-homoserine => L-Cystathionine. Reaction R13363.
8) L-Cystathionine => L-Homocysteine. Reaction R01286.
9) L-Homocysteine => L-Methionine. 5-Methyltetrahydropteroyltri-L-glutamate + L-Homocysteine <=> Tetrahydropteroyltri-L-glutamate + L-Methionine (R04405, EC 2.1.1.14). Catalysed by 5-methyltetrahydropteroyltriglutamate--homocysteine methyltransferase: F1737_02960.

Phenylalanine biosynthesis, chorismate => phenylpyruvate => phenylalanine (module M00024, partly present):
1) Chorismate <=> Prephenate (R01715, EC 5.4.99.5). Catalysed by chorismate mutase: F1737_00345.
2) Prephenate => Phenylpyruvate. Prephenate <=> Phenylpyruvate + H2O + CO2 (R01373, EC 4.2.1.51). Catalysed by prephenate dehydratase: F1737_11260.
3) Phenylpyruvate => L-Phenylalanine. L-Phenylalanine + 2-Oxoglutarate <=> Phenylpyruvate + L-Glutamate (R00694, EC 2.6.1.1, 2.6.1.9). Catalysed by aspartate aminotransferase: F1737_05210, F1737_09485; histidinol-phosphate aminotransferase: F1737_01085.

Tyrosine biosynthesis, chorismate => HPP => tyrosine (module M00025, partly present):
1) Chorismate => Prephenate. Reaction R01715 (F1737_00345), as in step 1 of module M00024.
2) Prephenate => 3-(4-Hydroxyphenyl)pyruvate. Prephenate + NAD+ <=> 3-(4-Hydroxyphenyl)pyruvate + CO2 + NADH + H+ (R01728, EC 1.3.1.12). Catalysed by prephenate dehydrogenase: F1737_11255.
3) 3-(4-Hydroxyphenyl)pyruvate => L-Tyrosine. L-Tyrosine + 2-Oxoglutarate <=> 3-(4-Hydroxyphenyl)pyruvate + L-Glutamate (R00734, EC 2.6.1.1, 2.6.1.9). Catalysed by aspartate aminotransferase: F1737_05210, F1737_09485; histidinol-phosphate aminotransferase: F1737_01085.

Further reactions:
3-Dehydroquinate => 3-Dehydroshikimate. 3-Dehydroquinate <=> 3-Dehydroshikimate + H2O (R03084, EC 4.2.1.10). Catalysed by 3-dehydroquinate dehydratase I: F1737_04820.
Shikimate 3-phosphate => 5-O-(1-Carboxyvinyl)-3-phosphoshikimate. Phosphoenolpyruvate + Shikimate 3-phosphate <=> Orthophosphate + 5-O-(1-Carboxyvinyl)-3-phosphoshikimate (R03460, EC 2.5.1.19). Catalysed by 3-phosphoshikimate 1-carboxyvinyltransferase: aroA (F1737_11265).
5-O-(1-Carboxyvinyl)-3-phosphoshikimate => Chorismate. 5-O-(1-Carboxyvinyl)-3-phosphoshikimate <=> Chorismate + Orthophosphate (R01714, EC 4.2.3.5). Catalysed by chorismate synthase: F1737_11275.
L-Methionine => S-Adenosyl-L-methionine. Orthophosphate + Diphosphate + S-Adenosyl-L-methionine <=> ATP + L-Methionine + H2O (R00177, EC 2.5.1.6). Catalysed by S-adenosylmethionine synthetase: F1737_01610.
2-Oxoglutarate + Acetyl-CoA => (R)-2-Hydroxybutane-1,2,4-tricarboxylate. Acetyl-CoA + H2O + 2-Oxoglutarate <=> (R)-2-Hydroxybutane-1,2,4-tricarboxylate + CoA (R00271, EC 2.3.3.14). Catalysed by methanogen homocitrate synthase: aksA (F1737_00615).
(R)-2-Hydroxybutane-1,2,4-tricarboxylate => (Z)-But-1-ene-1,2,4-tricarboxylate. (R)-2-Hydroxybutane-1,2,4-tricarboxylate <=> (Z)-But-1-ene-1,2,4-tricarboxylate + H2O (R03444, EC 4.2.1.114). Catalysed by methanogen homoaconitase large subunit: F1737_00610; methanogen homoaconitase small subunit: F1737_00605.
(Z)-But-1-ene-1,2,4-tricarboxylate => Homoisocitrate. Homoisocitrate <=> (Z)-But-1-ene-1,2,4-tricarboxylate + H2O (R04371, EC 4.2.1.114). Catalysed by methanogen homoaconitase large subunit: F1737_00610; methanogen homoaconitase small subunit: F1737_00605.
(R)-2-Hydroxybutane-1,2,4-tricarboxylate <=> Homoisocitrate (R09720, EC 4.2.1.114). Catalysed by methanogen homoaconitase large subunit: F1737_00610; methanogen homoaconitase small subunit: F1737_00605.
Homoisocitrate => 2-Oxoadipate. Homoisocitrate + NAD+ <=> 2-Oxoadipate + CO2 + NADH + H+ (R01934, EC 1.1.1.87). Catalysed by methanogen homoisocitrate dehydrogenase: F1737_00595.
O-Phospho-L-homoserine => L-Threonine. O-Phospho-L-homoserine + H2O <=> L-Threonine + Orthophosphate (R01466, EC 4.2.3.1). Catalysed by threonine synthase: F1737_11465.
D-Fructose 1,6-bisphosphate <=> D-Glyceraldehyde 3-phosphate. D-Fructose 1,6-bisphosphate <=> Glycerone phosphate + D-Glyceraldehyde 3-phosphate (R01068, EC 4.1.2.13). Catalysed by fructose-bisphosphate aldolase / 6-deoxy-5-ketofructose 1-phosphate synthase: F1737_04070; fructose-bisphosphate aldolase / 2-amino-3,7-dideoxy-D-threo-hept-6-ulosonate synthase: F1737_11240, F1737_11245.
(S)-1-Pyrroline-5-carboxylate => L-Proline. L-Proline + NADP+ <=> (S)-1-Pyrroline-5-carboxylate + NADPH + H+ (R01251, EC 1.5.1.2). Catalysed by pyrroline-5-carboxylate reductase: F1737_08705.
3-Phospho-D-glycerate <=> 3-Phosphonooxypyruvate. 3-Phospho-D-glycerate + NAD+ <=> 3-Phosphonooxypyruvate + NADH + H+ (R01513, EC 1.1.1.95). Catalysed by D-3-phosphoglycerate dehydrogenase / 2-oxoglutarate reductase: F1737_09305.
L-Arogenate => L-Phenylalanine. L-Arogenate <=> L-Phenylalanine + H2O + CO2 (R00691, EC 4.2.1.51). Catalysed by prephenate dehydratase: F1737_11260.
D-Ribose 5-phosphate => 5-Phospho-alpha-D-ribose 1-diphosphate. ATP + D-Ribose 5-phosphate <=> AMP + 5-Phospho-alpha-D-ribose 1-diphosphate (R01049, EC 2.7.6.1). Catalysed by ribose-phosphate pyrophosphokinase: F1737_09930.
Pyruvate => Oxaloacetate. ATP + Pyruvate + HCO3- <=> ADP + Orthophosphate + Oxaloacetate (R00344, EC 6.4.1.1). Catalysed by pyruvate carboxylase subunit A: F1737_04685; pyruvate carboxylase subunit B: F1737_04690.
3-Methyl-2-oxobutanoic acid => alpha-Isopropylmalate. alpha-Isopropylmalate + CoA <=> Acetyl-CoA + 3-Methyl-2-oxobutanoic acid + H2O (R01213, EC 2.3.3.13). Catalysed by 2-isopropylmalate synthase: F1737_09970.
alpha-Isopropylmalate => (2R,3S)-3-Isopropylmalate. (2R,3S)-3-Isopropylmalate <=> alpha-Isopropylmalate (R10170, EC 4.2.1.33). Catalysed by 3-isopropylmalate/(R)-2-methylmalate dehydratase large subunit: F1737_09990; 3-isopropylmalate/(R)-2-methylmalate dehydratase small subunit: F1737_09995.
(2R,3S)-3-Isopropylmalate => 4-Methyl-2-oxopentanoate. (2R,3S)-3-Isopropylmalate + NAD+ <=> 4-Methyl-2-oxopentanoate + CO2 + NADH + H+ (R10052, EC 1.1.1.85). Catalysed by 3-isopropylmalate dehydrogenase: F1737_10000.
L-Aspartate <=> Oxaloacetate. L-Aspartate + 2-Oxoglutarate <=> Oxaloacetate + L-Glutamate (R00355, EC 2.6.1.1). Catalysed by aspartate aminotransferase: F1737_05210, F1737_09485.
L-Aspartate => L-Asparagine. ATP + L-Aspartate + L-Glutamine + H2O <=> AMP + Diphosphate + L-Asparagine + L-Glutamate (R00578, EC 6.3.5.4). Catalysed by asparagine synthase (glutamine-hydrolysing): F1737_02780, asnB (F1737_11150).
L-Glutamate => L-Glutamine. ATP + L-Glutamate + Ammonia <=> ADP + Orthophosphate + L-Glutamine (R00253, EC 6.3.1.2). Catalysed by glutamine synthetase: glnA (F1737_05420), F1737_06950.
L-Glutamine => L-Glutamate. 2 L-Glutamate + NADP+ <=> L-Glutamine + 2-Oxoglutarate + NADPH + H+ (R00114, EC 1.4.1.13). Catalysed by glutamate synthase (NADPH) small chain: gltA (F1737_02250).
L-Threonine <=> Glycine. L-Threonine <=> Glycine + Acetaldehyde (R00751, EC 4.1.2.48). Catalysed by threonine aldolase: F1737_01425.
Glycine <=> L-Serine. 5,10-Methylenetetrahydrofolate + Glycine + H2O <=> Tetrahydrofolate + L-Serine (R00945, EC 2.1.2.1). Catalysed by glycine hydroxymethyltransferase: F1737_07455.
(S)-1-Pyrroline-5-carboxylate => L-Proline. L-Proline + NAD+ <=> (S)-1-Pyrroline-5-carboxylate + NADH + H+ (R01248, EC 1.5.1.2). Catalysed by pyrroline-5-carboxylate reductase: F1737_08705.
L-Histidinol => L-Histidine. L-Histidinol + 2 NAD+ + H2O <=> L-Histidine + 2 NADH + 2 H+ (R01158, EC 1.1.1.23). Catalysed by histidinol dehydrogenase: hisD.
L-Leucine <=> 4-Methyl-2-oxopentanoate. L-Leucine + 2-Oxoglutarate <=> 4-Methyl-2-oxopentanoate + L-Glutamate (R01090, EC 2.6.1.42). Catalysed by branched-chain amino acid aminotransferase: ilvE.

Modules complete in this genome:
Lysine biosynthesis, DAP aminotransferase pathway, aspartate => lysine (M00527)
Valine/isoleucine biosynthesis, pyruvate => valine / 2-oxobutanoate => isoleucine (M00019)
Tryptophan biosynthesis, chorismate => tryptophan (M00023)
Ornithine biosynthesis, glutamate => ornithine (M00028)
PRPP biosynthesis, ribose-5P => PRPP (M00005)
Isoleucine biosynthesis, pyruvate => 2-oxobutanoate (M00535)
2-Oxocarboxylic acid chain extension, 2-oxoglutarate => 2-oxoadipate => 2-oxopimelate => 2-oxosuberate (M00608)
Pentose phosphate pathway, archaea, fructose-6P => ribose-5P (M00580)
Leucine biosynthesis, 2-oxoisovalerate => 2-oxoisocaproate (M00432)
Arginine biosynthesis, ornithine => arginine (M00844)
